Pseudomonas_aeruginosa_RSW8_SEED_model (liaochen1988/Source_code_for_Pseudomonas_Metabolomics_Paper): genome-scale metabolic model of Pseudomonas aeruginosa
File PA_RSW8_GMM.sbml in the GitHub repository liaochen1988/Source_code_for_Pseudomonas_Metabolomics_Paper.

The model has 1545 reactions, 1666 metabolites and 995 genes. Metabolites by compartment: cytosol_0 1484, extracellular_0 182.
The model file names no subsystems; reactions are grouped by the subsystem or pathway that their identifiers have in BiGG, VMH, KEGG or MetaCyc, so a group may be only a fragment of its pathway.

Subsystems (reactions, genes):
- Reactions with no subsystem: 424, 319
- Transport: 105, 140
- Exchange and demand reactions: 93, 0
- Purine metabolism: 55, 56
- Pyrimidine metabolism: 39, 39
- Arginine and proline metabolism: 35, 49
- Glycine, serine and threonine metabolism: 32, 58
- Porphyrin and chlorophyll metabolism: 30, 21
- Fatty acid biosynthesis: 23, 16
- Valine, leucine and isoleucine degradation: 22, 33
- Glycolysis / Gluconeogenesis: 22, 38
- Cysteine and methionine metabolism: 21, 31
- Histidine metabolism: 20, 31
- Phenylalanine, tyrosine and tryptophan biosynthesis: 20, 27
- Fatty acid elongation: 19, 18
- Glyoxylate and dicarboxylate metabolism: 19, 34
- Alanine, aspartate and glutamate metabolism: 18, 27
- Lipopolysaccharide biosynthesis: 18, 14
- Pyruvate metabolism: 15, 19
- Propanoate metabolism: 14, 17
- Tyrosine metabolism: 14, 18
- Ubiquinone and other terpenoid-quinone biosynthesis: 14, 18
- Pentose phosphate pathway: 14, 19
- Folate biosynthesis: 13, 13
- Vitamin B6 metabolism: 13, 13
- Pantothenate and CoA biosynthesis: 13, 13
- Terpenoid backbone biosynthesis: 13, 8
- Lysine degradation: 12, 12
- Nicotinate and nicotinamide metabolism: 11, 18
- Benzoate degradation: 10, 14
- Fructose and mannose metabolism: 10, 14
- Citrate cycle (TCA cycle): 10, 14
- Tryptophan metabolism: 10, 9
- Amino sugar and nucleotide sugar metabolism: 10, 10
- Biosynthesis of unsaturated fatty acids: 10, 1
- One carbon pool by folate: 10, 7
- beta-Alanine metabolism: 9, 28
- Riboflavin metabolism: 9, 10
- Phenylalanine metabolism: 9, 21
- Glycerophospholipid metabolism: 9, 13
- Valine, leucine and isoleucine biosynthesis: 8, 7
- Lysine biosynthesis: 8, 4
- Glutathione metabolism: 7, 16
- Peptidoglycan biosynthesis: 7, 5
- Pentose and glucuronate interconversions: 7, 14
- Primary bile acid biosynthesis: 7, 10
- Starch and sucrose metabolism: 7, 5
- Aminobenzoate degradation: 7, 8
- Fatty Acid Degradation: 7, 26
- Retinol metabolism: 7, 9
- Naphthalene degradation: 7, 7
- Streptomycin biosynthesis: 6, 7
- Chlorocyclohexane and chlorobenzene degradation: 6, 5
- Thiamine metabolism: 6, 5
- Inositol phosphate metabolism: 6, 11
- Anthocyanin biosynthesis: 6, 1
- Nitrogen metabolism: 5, 5
- Phenylpropanoid biosynthesis: 5, 2
- Taurine and hypotaurine metabolism: 5, 7
- Carbon fixation in photosynthetic organisms: 5, 6
- Geraniol degradation: 4, 6
- D-Glutamine and D-glutamate metabolism: 4, 4
- Sulfur metabolism: 4, 6
- Biotin metabolism: 4, 4
- Glycerolipid metabolism: 4, 18
- Limonene and pinene degradation: 3, 2
- Methane metabolism: 3, 4
- alpha-Linolenic acid metabolism: 3, 5
- Phosphonate and phosphinate metabolism: 3, 4
- Zeatin biosynthesis: 3, 2
- Ascorbate and aldarate metabolism: 3, 4
- Steroid biosynthesis: 3, 2
- Isoquinoline alkaloid biosynthesis: 3, 1
- Galactose metabolism: 3, 4
- Butanoate metabolism: 3, 8
- Polycyclic aromatic hydrocarbon degradation: 3, 2
- Chloroalkane and chloroalkene degradation: 3, 8
- Drug metabolism - cytochrome P450: 3, 6
- Synthesis and degradation of ketone bodies: 3, 4
- Caprolactam degradation: 2, 2
- glycerol-3-phosphate to cytochrome bo oxidase electron transfer: 2, 2
- L-idonate degradation: 2, 1
- Fluorobenzoate degradation: 2, 1
- Carbon fixation pathways in prokaryotes: 2, 5
- Cyanoamino acid metabolism: 2, 5
- catechol degradation to beta-ketoadipate: 2, 2
- Arachidonic acid metabolism: 2, 3
- Ether lipid metabolism: 2, 1
- D-Arginine and D-ornithine metabolism: 2, 3
- superpathway of chorismate metabolism: 2, 3
- Lipid A-core biosynthesis (E. coli K-12): 2, 1
- adenosylcobalamin biosynthesis II (aerobic): 2, 3
- D-Alanine metabolism: 2, 2
- Toluene degradation: 2, 6
- aerobic respiration I (cytochrome c): 2, 6
- long-chain fatty acid activation: 2, 4
- Drug metabolism - other enzymes: 2, 2
- Biosynthesis of siderophore group nonribosomal peptides: 1, 2
- superpathway of purines degradation in plants: 1, 1
- (aminomethyl)phosphonate degradation: 1, 1
- Sphingolipid metabolism: 1, 1
- kievitone detoxification: 1, 2
- anaerobic aromatic compound degradation (Thauera aromatica): 1, 1
- pyruvate fermentation to opines: 1, 1
- Flavonoid biosynthesis: 1, 2
- Monoterpenoid biosynthesis: 1, 1
- fructan biosynthesis: 1, 2
- Steroid hormone biosynthesis: 1, 1
- glycerol degradation I: 1, 1
- citrate lyase activation: 1, 1
- superpathway of phospholipid biosynthesis I (bacteria): 1, 1
- Clavulanic acid biosynthesis: 1, 1
- acetyl-CoA fermentation to butanoate II: 1, 1
- Bisphenol degradation: 1, 1
- Lipoic acid metabolism: 1, 1
- Indole alkaloid biosynthesis: 1, 2
- superoxide radicals degradation: 1, 2
- choline-O-sulfate degradation: 1, 1
- TCA cycle VII (acetate-producers): 1, 2
- Flavone and flavonol biosynthesis: 1, 3
- rubber biosynthesis: 1, 1
- sophoraflavanone G biosynthesis: 1, 1
- formaldehyde oxidation II (glutathione-dependent): 1, 1
- superpathway of phospholipid biosynthesis II (plants): 1, 1
- ATP biosynthesis: 1, 6
- Stilbenoid, diarylheptanoid and gingerol biosynthesis: 1, 1
- Isoflavonoid biosynthesis: 1, 1
- L-carnitine degradation II: 1, 1
- superpathway of methylglyoxal degradation: 1, 2
- acetoin degradation: 1, 3
- L-carnitine degradation I: 1, 1
- Selenocompound metabolism: 1, 1
- Metabolism of xenobiotics by cytochrome P450: 1, 6
- Glycosphingolipid biosynthesis - ganglio series: 1, 1
- pyruvate fermentation to hexanol (engineered): 1, 2
- L-lysine biosynthesis V: 1, 1
- L-valine degradation I: 1, 1
- Sesquiterpenoid and triterpenoid biosynthesis: 1, 1
- Atrazine degradation: 1, 2
- superpathway of cytosolic glycolysis (plants), pyruvate dehydrogenase and TCA cycle: 1, 4
- Styrene degradation: 1, 3
- Polyketide sugar unit biosynthesis: 1, 2
- L-cysteine degradation III: 1, 1
- pentose phosphate pathway (oxidative branch) I: 1, 2
- beta-alanine biosynthesis II: 1, 1
- 2'-deoxymugineic acid phytosiderophore biosynthesis: 1, 2
- superpathway of (Kdo)2-lipid A biosynthesis: 1, 0
- superpathway of branched chain amino acid biosynthesis: 1, 0

Biomass reaction GramNegativeBiomass auto biomass: 0.00309647 CoA + 0.00309647 Spermidine + 0.127801 L-Methionine + DNA replication + 0.00309647 Fe2+ + 0.184355 L-Proline + 0.00309647 Riboflavin + 0.285438 L-Lysine + 0.00309647 FAD + 0.200831 L-Asparagine + 0.010648 Diisoheptadecanoylphosphatidylethanolamine + Protein biosynthesis + 0.00309647 Tetrahydrofolate + 0.00309647 TPP + 0.010648 Diisoheptadecanoylphosphatidylglycerol + 0.00309647 Ca2+ + 0.010648 Isoheptadecanoylcardiolipin (B. subtilis) + 0.00309647 NAD + 0.010881 dATP + 35.5403 H2O + 0.135407 GTP + 0.00309647 Menaquinone 8 + 0.00309647 Calomide + 0.0841036 CTP + 0.00309647 Pyridoxal phosphate + 0.010648 Stearoylcardiolipin (B. subtilis) + 0.010648 Anteisoheptadecanoylcardiolipin (B. subtilis) + 0.200831 L-Aspartate + 0.00309647 Sulfate + 0.00309647 2-Demethylmenaquinone 8 + 0.00309647 fe3 + 0.0250106 core oligosaccharide lipid A + 0.219088 L-Glutamine + 0.154519 L-Phenylalanine + 0.0250106 Peptidoglycan polymer (n subunits) + 0.219088 L-Glutamate + 0.0792636 L-Histidine + 0.00309647 S-Adenosyl-L-methionine + 0.00309647 Mn2+ + 0.00309647 Mg + 0.211073 L-Threonine + 0.00309647 K+ + 0.010648 Dianteisoheptadecanoylphosphatidylethanolamine + 0.021155 dCTP + 0.00309647 Putrescine + 0.00309647 Co2+ + 0.241799 L-Isoleucine + 0.00309647 Cl- + 0.00309647 NADP + 0.00309647 Cu2+ + 0.00309647 Heme + 40.1102 ATP + 0.010648 Dianteisoheptadecanoylphosphatidylglycerol + 0.00309647 GSH + 0.00309647 Ubiquinone-8 + RNA transcription + 0.179456 L-Serine + 0.352233 L-Valine + 0.00309647 5-Methyltetrahydrofolate + 0.00309647 ACP + 0.0908319 UTP + 0.010648 phosphatidylethanolamine dioctadecanoyl + 0.375389 L-Leucine + 0.427934 L-Alanine + 0.00309647 Zn2+ + 0.021155 dGTP + 0.0472019 L-Tryptophan + 0.00309647 10-Formyltetrahydrofolate + 0.010881 TTP + 0.010648 Phosphatidylglycerol dioctadecanoyl + 0.0761465 L-Cysteine + 0.00309647 Siroheme + 0.0250106 Bactoprenyl diphosphate + 0.246697 L-Arginine + 0.120677 L-Tyrosine + 0.50987 Glycine => 40 ADP + 39.9969 Phosphate + 0.00309647 apo-ACP + 0.00309647 Cobinamide + 0.0250106 Peptidoglycan polymer (n-1 subunits) + 0.00309647 Dimethylbenzimidazole + 40 H+ + Biomass + 0.48459 PPi